Sulfur relay system - Listeria monocytogenes J1-220 (serotype 4b)
KEGG pathway lmoz04122
Organism: Listeria monocytogenes J1-220 (serotype 4b) (Prokaryotes > Bacteria > Bacilli > Listeria)
Genes are placed on KEGG's reference pathway by orthology. The organism may not use every step.
Only part of this genome's gene assignments is listed here.
Class: Genetic Information Processing > Folding, sorting and degradation

## Interactions and regulation (reference wiring, genes placed by orthology)
moaD binds LM1816_12512 [moeB].
moaD activates LM1816_12482 [MOCS2B].
LM1816_06475 [iscS]/LM1816_09317 [iscS]/LM1816_19275 [iscS] activates LM1816_12512 [moeB].
LM1816_06475 [iscS]/LM1816_09317 [iscS]/LM1816_19275 [iscS] activates thiI.

## Genes
mnmA (LM1816_06470): tRNA 2-thiouridine(34) synthase MnmA [K00566; EC 2.8.1.13]
thiI (LM1816_09312): tRNA 4-thiouridine(8) synthase ThiI [K03151; EC 2.8.1.4]
LM1816_12482: molybdenum cofactor biosynthesis protein MoaE [K03635; EC 2.8.1.12]
moaD (LM1816_12487): sulfur-carrier protein [K03636]
moaC (LM1816_16205): cyclic pyranopterin monophosphate synthase MoaC [K03637; EC 4.6.1.17]
LM1816_12507: molybdenum cofactor biosynthesis protein [K03638; EC 2.7.7.75]
moaA (LM1816_12502): GTP 3',8-cyclase MoaA [K03639; EC 4.1.99.22]
LM1816_06475: aminotransferase class V-fold PLP-dependent enzyme [K04487; EC 2.8.1.7]
LM1816_09317: aminotransferase class V-fold PLP-dependent enzyme [K04487; EC 2.8.1.7]
LM1816_19275: aminotransferase class V-fold PLP-dependent enzyme [K04487; EC 2.8.1.7]
LM1816_12512: molybdopterin biosynthesis protein MoeB [K21029; EC 2.7.7.80]
